Cofactor and Prosthetic Group Biosynthesis,  Pyrroloquinoline quinone biosynthesis in Pseudomonas putida KT2440
Subsystem of iFLAV (SBGlab/iFLAV), a genome-scale metabolic model of Pseudomonas putida KT2440. It holds 6 reactions and 4 genes.
The model file names no subsystems; reactions are grouped by the subsystem or pathway that their identifiers have in BiGG, VMH, KEGG or MetaCyc, so a group may be only a fragment of its pathway.

1. Peptide pqqA ligase glutamate tyrosine ligase
   Peptide pqqA from Pseudomonas putida MWTKPAYTDLRIGFEVTMYFANR → 2 H + peptide pqqA from pseudomonas cycled  (cytosol)
   Genes: PP_0380 and PP_0376

2. PqqF endopeptidase
   4 H2O + peptide pqqA from pseudomonas cycled → 2 amino 4 5 2 amino 2 carboxylatoethyl 2 hydroxyphenylpentanedioate + tripeptide derivated from pqq biosynthesis  (cytosol)
   Genes: PP_0381

3. Pyrroloquinolone quinone biosynthesis 3pqq
   2 amino 4 5 2 amino 2 carboxylatoethyl 2 hydroxyphenylpentanedioate ⇌ 2 amino 4 3 2 amino 2 carboxylatoethyl 6 oxocyclohexa 1 4 dien 1 ylpentanedioate  (cytosol)

4. pyrroloquinoline quinone biosynthesis 2pqq
   2 amino 4 3 2 amino 2 carboxylatoethyl 6 oxocyclohexa 1 4 dien 1 ylpentanedioate ⇌ 6 2 amino 2 carboxylatoethyl 1 2 3 4 tetrahydroquinoline 2 4 dicarboxylate + H2O  (cytosol)

5. pyrroloquinoline quinone biosynthesis 1pqq
   6 2 amino 2 carboxylatoethyl 1 2 3 4 tetrahydroquinoline 2 4 dicarboxylate + O2 ⇌ 6 2 amino 2 carboxylatoethyl 7 hydroxy 8 oxo 1 2 3 4 7 8 hexahydroquinoline 2 4 dicarboxylate  (cytosol)

6. pyrroloquinoline quinone synthase
   6 2 amino 2 carboxylatoethyl 7 hydroxy 8 oxo 1 2 3 4 7 8 hexahydroquinoline 2 4 dicarboxylate + 3 O2 ⇌ 2 Hydrogen_peroxide + 2 H2O + Reduced pyrroloquinoline quinone  (cytosol)
   Genes: PP_0378

Genes: PP_0380, PP_0376, PP_0381, PP_0378